One subsystem of Path2Models BMID000000141433, a genome-scale metabolic model of Streptococcus suis (strain BM407): 8 reactions and 7 genes.
The model assigns no subsystems; reactions are grouped by the KEGG pathway of their KEGG reaction, so a group may be only a fragment of its pathway. Arrows are two-way because the pipeline did not curate directions.

- H(+) + L-glutamine zwitterion + ADP + phosphate <=> NH4(+) + ATP + L-glutamate in the intracellular. L-Glutamate:ammonia ligase (ADP-forming) (EC 6.3.1.2), encoded by glnA or MetaCyc_GJD0_188_MONOMER. KEGG R00253.
- H2O + NADP(+) + L-glutamate <=> H(+) + NH4(+) + 2-oxoglutarate + NADPH in the intracellular. L-Glutamate:NADP+ oxidoreductase (deaminating) (EC 1.4.1.13, 1.4.1.2, 1.4.1.3, 1.4.1.4), encoded by gdhA or MetaCyc_GJD0_262_MONOMER. KEGG R00248.
- H2O + NAD(+) + L-glutamate <=> H(+) + NADH(2-) + NH4(+) + 2-oxoglutarate in the intracellular. L-glutamate:NAD+ oxidoreductase (deaminating) (EC 1.4.1.2, 1.4.1.3, 1.4.1.4), encoded by gdhA. KEGG R00243.
- H(+) + NADH(2-) + 2-oxoglutarate + L-glutamine zwitterion <=> NAD(+) + 2 L-glutamate in the intracellular. L-glutamate:NAD+ oxidoreductase (transaminating) (EC 1.4.1.14), encoded by gdhA. KEGG R00093.
- H(+) + 2-oxoglutarate + L-glutamine zwitterion + NADPH <=> NADP(+) + 2 L-glutamate in the intracellular. L-Glutamate:NADP+ oxidoreductase (transaminating) (EC 1.4.1.13), encoded by gdhA. KEGG R00114.
- 3 H(+) + carbamoyl phosphate(2-) + 2 ADP + phosphate <=> CO(2) + NH4(+) + H2O + 2 ATP in the intracellular. Carbon-dioxide:ammonia ligase (ADP-forming,carbamate-phosphorylating) (EC 6.3.4.16), encoded by arcC. KEGG R00149.
- H(+) + bicarbonate <=> CO(2) + H2O in the intracellular. carbonate hydro-lyase (carbon-dioxide-forming) (EC 1.6.5.4, 4.2.1.1), encoded by SSUBM407_RS09730 or MetaCyc_GJD0_1972_MONOMER. KEGG R00132, R10092.
- ATP + carbamate <=> carbamoyl phosphate(2-) + ADP in the intracellular. ATP:carbamate phosphotransferase (EC 2.7.2.2, 6.3.4.16), encoded by arcC. KEGG R01395.

Genes: gdhA, MetaCyc_GJD0_262_MONOMER, glnA, MetaCyc_GJD0_188_MONOMER, SSUBM407_RS09730, MetaCyc_GJD0_1972_MONOMER, arcC

Subsystem: Nitrogen metabolism